Methionine and cysteine metabolism in Escherichia coli KTE140
Subsystem of AGORA2 Escherichia coli KTE140, a genome-scale metabolic model of Escherichia coli KTE140, version 2.01. It holds 30 reactions and 43 genes.

reaction | equation | compartment | EC | gene rule | PMID
HSST: homoserine O-succinyltransferase | L-homoserine + Succinyl-CoA -> CoA + O-Succinyl-L-homoserine | cytosol | 2.3.1.46 | 1182720.3.37.peg | -
SHSL1r: O-succinylhomoserine lyase reversible | L-cysteine + O-Succinyl-L-homoserine <-> L-cystathionine + H+ + Succinate | cytosol | 4.2.99.9 | A1YQ_RS00220 or WP_001309892.1 | -
CYSTL: cystathionine b-lyase | L-cystathionine + H2O -> L-homocysteine + Ammonium + Pyruvate | cytosol | 4.4.1.8 | 1182720.3.3898_18.peg | -
AHC: Adenosylhomocysteinase | S-Adenosyl-L-homocysteine + H2O <-> Adenosine + L-homocysteine | cytosol | 3.3.1.1 | WP_001544328.1 | -
CYSTS: Cystathionine Beta-Synthase | L-homocysteine + L-serine -> L-cystathionine + H2O | cytosol | 4.2.1.22 | 1182720.3.3205_5.peg or 1182720.3.3211_5.peg | -
METS: Methionine Synthase | 5-Methyltetrahydrofolate + L-homocysteine -> H+ + L-methionine + 5,6,7,8-Tetrahydrofolate | cytosol | 2.1.1.13 | 1182720.3.43.peg | -
METAT: Methionine Adenosyltransferase | ATP + H2O + L-methionine -> S-Adenosyl-L-methionine + phosphate + Diphosphate | cytosol | 2.5.1.6 | WP_071600907.1 or A1YQ_RS05515 or A1YQ_RS26705 | -
5MTHCYST: Methyltransferase | 5 Methyltetrahydropteroyltri L glutamate + S-Adenosyl-L-homocysteine + H+ <-> S-Adenosyl-L-methionine + Tetrahydropteroyltri L glutamate | cytosol | 2.1.1.- | A1YQ_RS00760 or WP_000153949.1 | -
AMETCMT: S-adenosyl-L-methionine:(S)-coclaurine-N-methyltransferase | S-Adenosyl-L-methionine + (S)-Coclaurine <-> S-Adenosyl-L-homocysteine + H+ + (S)-N-Methylcoclaurine | cytosol | - | A1YQ_RS13125 or WP_001544571.1 | -
AHCYSNS_r: S-adenosylhomocysteine nucleosidase reversible | S-Adenosyl-L-homocysteine + H2O <-> Adenine + S-Ribosyl-L-homocysteine | cytosol | 3.2.2.9 | A1YQ_RS20205 and A1YQ_RS20205 | -
RHCCE: S-ribosylhomocysteine cleavage enzyme | S-Ribosyl-L-homocysteine -> 4,5-dihydroxy-2,3-pentanedione + L-homocysteine | cytosol | 4.4.1.21 | WP_001130211.1 or A1YQ_RS06585 | -
MTHPTGHM: 5 methyltetrahydropteroyltriglutamate homocysteine S methyltransferase | 5 Methyltetrahydropteroyltri L glutamate + L-homocysteine -> L-methionine + Tetrahydropteroyltri L glutamate | cytosol | 2.1.1.14 | 1182720.3.4792_18.peg | -
METGL: methionine g lyase | H2O + L-methionine -> 2-Oxobutanoate + Methanethiol + Ammonium | cytosol | 4.4.1.11 | A1YQ_RS11320 | -
SHSL4r: O-succinylhomoserine lyase (elimination), reversible | H2O + O-Succinyl-L-homoserine <-> 2-Oxobutanoate + H+ + Ammonium + Succinate | cytosol | 4.2.99.9 | WP_001309892.1 or A1YQ_RS00220 | -
METML: L-methionine methanethiol-lyase | L-methionine <-> 2-Aminobut-2-enoate + Methanethiol | cytosol | - | A1YQ_RS11320 | -
METSOXR1r: L-methionine-S-oxide reductase, reversible | L-Methionine Sulfoxide + Reduced thioredoxin <-> H2O + L-methionine + Oxidized thioredoxin | cytosol | 1.8.4.13, 1.8.4.14 | A1YQ_RS22145 | -
CYSS3r: cysteine synthase (Thiosulfate) | O-Acetyl-L-serine + Reduced thioredoxin + thiosulfate(2-) <-> Acetate + L-cysteine + H+ + Sulfite + Oxidized thioredoxin | cytosol | 2.5.1.47 | A1YQ_RS08330 | -
CYSDS: Cysteine Desulfhydrase | L-cysteine + H2O -> Hydrogen sulfide + Ammonium + Pyruvate | cytosol | 4.4.1.1 | A1YQ_RS05045 or WP_001544944.1 | -
CYSS: cysteine synthase | O-Acetyl-L-serine + Hydrogen sulfide -> Acetate + L-cysteine + H+ | cytosol | 2.5.1.47 | 1182720.3.3205_5.peg or 1182720.3.3211_5.peg | -
CYSTA: Cysteine Transaminase | 2-Oxoglutarate + L-cysteine <-> L-glutamate + 3-mercaptopyruvate | cytosol | 2.6.1.1, 2.6.1.3 | WP_000612044.1 | -
UNK3: 2-keto-4-methylthiobutyrate transamination | 2-keto-4-methylthiobutyrate + L-glutamate -> 2-Oxoglutarate + L-methionine | cytosol | 2.6.1.5, 2.6.1.57 | A1YQ_RS17985 | -
HMR_6515: 3-Mercaptopyruvate:Cyanide Sulfurtransferase | 3-mercaptopyruvate + Sulfite -> Pyruvate + thiosulfate(2-) | cytosol | 2.8.1.2 | A1YQ_RS16920 or WP_000951213.1 | -
SLBSL: 3-sulfolactate bisulfite-lyase | 3-Sulfolactate <-> H+ + Pyruvate + Sulfite | cytosol | - | WP_001237796.1 or A1YQ_RS12640 | -
MCLOR: 3-Mercaptolactate:NAD+ Oxidoreductase | 3-Mercaptolactate + NAD+ <-> H+ + 3-mercaptopyruvate + NADH | cytosol | 1.1.1.27 | A1YQ_RS02115 | -
MCPST: 3-Mercaptopyruvate Sulfurtransferase | hydrogen cyanide + 3-mercaptopyruvate -> H+ + Pyruvate + thiocyanate | cytosol | 2.8.1.2 | A1YQ_RS16920 or WP_000951213.1 | -
METB1: O-Acetyl-L-homoserine succinate-lyase (adding cysteine) | O-Acetyl-L-homoserine + L-cysteine -> Acetate + L-cystathionine + H+ | cytosol | 2.5.1.48 | 1182720.3.4905.peg | -
AMTH3A3CPT: S-adenosyl-L-methionine:S-adenosyl-L-methionine 3-amino-3-carboxypropyltransferase | 3 S-Adenosyl-L-methionine <-> 3 5-Methylthioadenosine + 4 H+ + Nicotianamine | cytosol | - | A1YQ_RS08330 | -
RE3009C | Phosphoadenosine phosphosulfate + Reduced thioredoxin -> 2 H+ + adenosine 3,5-bismonophosphate(4-) + Sulfite + Oxidized thioredoxin | cytosol | - | (unknown gene and A1YQ_RS06220) or (WP_000526517.1 or WP_000213028.1 or WP_000534641.1) | -
SERATi: Serine acetyltransferase (EC 2.3.1.30) | Acetyl-CoA + L-serine -> O-Acetyl-L-serine + CoA | cytosol | 2.3.1.30 | 1182720.3.4515_1.peg or 1182720.3.879_4.peg | -
r0060: L-Serine Ammonia-Lyase Ec:4.3.1.17 | L-serine -> Ammonium + Pyruvate | cytosol | 4.3.1.17 | WP_000624298.1 or WP_000622115.1 or ((A1YQ_RS11840 or A1YQ_RS06045 or A1YQ_RS04545) and (A1YQ_RS11840 or A1YQ_RS06045 or A1YQ_RS04545)) | -